Plant polysaccharide degradation in Coprococcus comes ATCC 27758
Subsystem of AGORA 1.03 Coprococcus comes ATCC 27758, a genome-scale metabolic model of Coprococcus comes ATCC 27758. It holds 9 reactions and 8 genes.

1. Beta-2-1 fructan degradation, extracellular (KESTOASEe)
   2 Water + Kestose (2 fru, 1 glc inulin-type fructo-oligosaccharide) → 2 D-Fructose + D-glucose  (extracellular space)

2. Beta-2-1 fructan degradation, extracellular (KESTOPTASEe)
   4 Water + Kestopentaose (4 fru, 1 glc inulin-type fructo-oligosaccharide) → 4 D-Fructose + D-glucose  (extracellular space)

3. Beta-2-1 fructan degradation, extracellular (KESTOTTRASEe)
   3 Water + Kestotetraose (3 fru, 1 glc inulin-type fructo-oligosaccharide) → 3 D-Fructose + D-glucose  (extracellular space)

4. Alpha-galactosidase (EC 3.2.1.22) (MANA4)
   Water + mannotriose (beta-1,4) ⇌ D-Galactose + Melibiose  (cytosol)
   Genes: 470146.3.peg.1126 or 470146.3.peg.1280 or 470146.3.peg.2555

5. a-galactosidase (stachyose) (STYSGH)
   Water + Stachyose ⇌ D-Galactose + Raffinose  (cytosol)
   Genes: 470146.3.peg.1126 or 470146.3.peg.1280 or 470146.3.peg.2555

6. Raffinose galactohydrolase (RAFGH), EC 3.2.1, 3.2.1.22
   Water + Raffinose → D-Galactose + Sucrose  (cytosol)
   Genes: 470146.3.peg.1126 or 470146.3.peg.1280 or 470146.3.peg.2555

7. sucrose hydrolyzing enzyme (SUCR), EC 2.4.1.10, 2.4.1.4, 2.4.1.9
   Water + Sucrose → D-Fructose + D-glucose  (cytosol)
   Genes: 470146.3.peg.1428 or (470146.3.peg.153 and 470146.3.peg.154)

8. raffinose hydrolyzing enzyme (RAFH), EC 3.2.1.26
   Water + Raffinose → D-Fructose + Melibiose  (cytosol)
   Genes: 470146.3.peg.1259 or 470146.3.peg.2050

9. a-galactosidase (melibiose) (GALS3), EC 3.2.1.22
   Water + Melibiose → D-Galactose + D-glucose  (cytosol)
   Genes: 470146.3.peg.1126 or 470146.3.peg.1280 or 470146.3.peg.2555

Genes: 470146.3.peg.1126, 470146.3.peg.1280, 470146.3.peg.2555, 470146.3.peg.1259, 470146.3.peg.2050, 470146.3.peg.1428, 470146.3.peg.153, 470146.3.peg.154